Organism: Rattus norvegicus
Category: Metabolic

Description
A triglyceride (TG, triacylglycerol, TAG, or triacylglyceride) is an ester derived from glycerol and three fatty acids. Triglycerides are the main constituents of body fat in humans and other animals, as well as vegetable fat. They are also present in the blood to enable the bidirectional transference of adipose fat and blood glucose from the liver, and are a major component of human skin oils (Wikipedia). De novo biosynthesis of triglycerides is also known as the phosphatidic acid pathway, and it is mainly associated with the liver and adipose tissue. All membrane-localized enzymes are coloured dark green in the image. First, dihydroxyacetone phosphate (or glycerone phosphate) from glycolysis is used by the cytosolic enzyme glycerol-3-phosphate dehydrogenase [NAD(+)] to synthesize sn-glycerol 3-phosphate. Second, the mitochondrial outer membrane enzyme glycerol-3-phosphate acyltransferase esterifies an acyl-group to the sn-1 position of sn-glycerol 3-phosphate to form 1-acyl-sn-glycerol 3-phosphate (lysophosphatidic acid or LPA). The next three steps are localized to the endoplasmic reticulum membrane. The enzyme 1-acyl-sn-glycerol-3-phosphate acyltransferase converts LPA into phosphatidic acid (1,2-diacyl-sn-glycerol 3-phosphate) by esterifying an acyl-group to the sn-2 position of the glycerol backbone. Next, magnesium-dependent phosphatidate phosphatase catalyzes the conversion of phosphatidic acid into diacylglycerol. Last, the enzyme diacylglycerol O-acyltransferase synthesizes triacylglycerol from diacylglycerol and a fatty acyl-CoA.

Proteins
Glycerol-3-phosphate dehydrogenase [NAD(+)] (Gpd1l, D3ZAP9); Glycerol-3-phosphate acyltransferase 2, mitochondrial (Gpat2, D3ZI76); 1-acylglycerol-3-phosphate O-acyltransferase 1; Lipin 2; Diacylglycerol O-acyltransferase 1 (Dgat1, Q9ERM3)

Metabolites
Coenzyme A; DG(10:0/i-12:0/0:0); Decanoyl-CoA; Dihydroxyacetone phosphate; Glycerol 3-phosphate; Hydrogen Ion; Isododecanoyl-CoA; Isoheneicosanoyl-CoA; LPA(10:0/0:0); NAD; NADH; PA(10:0/i-12:0); Phosphate; TG(10:0/i-12:0/i-21:0); Water

Reactions
1. NADH + Dihydroxyacetone phosphate + Hydrogen Ion => NAD + Glycerol 3-phosphate; enzyme: Glycerol-3-phosphate dehydrogenase [NAD(+)], cytoplasmic (Gpd1l)
2. Decanoyl-CoA + Glycerol 3-phosphate => Coenzyme A + LPA(10:0/0:0); enzyme: Glycerol-3-phosphate acyltransferase 2, mitochondrial (Gpat2)
3. Transport: LPA(10:0/0:0) [Mitochondrial Outer Membrane] => LPA(10:0/0:0) [Endoplasmic Reticulum Membrane]
4. Isododecanoyl-CoA + LPA(10:0/0:0) => Coenzyme A + PA(10:0/i-12:0); enzyme: 1-acylglycerol-3-phosphate O-acyltransferase 1
5. Water + PA(10:0/i-12:0) => DG(10:0/i-12:0/0:0) + Phosphate; enzyme: Lipin 2
6. DG(10:0/i-12:0/0:0) + Isoheneicosanoyl-CoA => Coenzyme A + TG(10:0/i-12:0/i-21:0); enzyme: Diacylglycerol O-acyltransferase (Dgat1)

Linked pathways
Glycolysis via Dihydroxyacetone phosphate

Pathway: De Novo Triacylglycerol Biosynthesis TG(10:0/i-12:0/i-21:0) (SMP0105145, PW106186)